One subsystem of KBase model GCF_000020685.1, a genome-scale metabolic model of Deinococcus deserti VCD115: 3 reactions and 4 genes.
The model file names no subsystems; reactions are grouped by the subsystem or pathway that their identifiers have in BiGG, VMH, KEGG or MetaCyc, so a group may be only a fragment of its pathway.

- 3 NADH + 5 H+ + Nitrite → 2 H2O + 3 NAD + NH3 in the cytosol. ammonium-hydroxide:NADP+ oxidoreductase (EC 1.6.6.-, 1.7.1.15, 1.7.1.4), encoded by DEIDE_RS10450 and DEIDE_RS10460 and DEIDE_RS10455.
- H+ + H2CO3 ⇌ H2O + CO2 in the cytosol. carbonate hydro-lyase (carbon-dioxide-forming) (EC 4.2.1.1), encoded by DEIDE_RS00670.
- 3 NADPH + 5 H+ + Nitrite → 2 H2O + 3 NADP + NH3 in the cytosol. Nitrite reductase (NAD(P)H) (EC 1.7.1.4), encoded by DEIDE_RS10455 or DEIDE_RS10460.

Genes: DEIDE_RS10450, DEIDE_RS10460, DEIDE_RS10455, DEIDE_RS00670

Subsystem: Nitrogen metabolism